xyloglucan degradation II (exoglucanase) in an organism or community that the file does not name
Subsystem of output_orthofinder_from_HS (PaulineGHG/aucomana), a genome-scale metabolic model of an organism or community that the file does not name. It holds 4 reactions and 3 genes.

reaction | equation | compartment | EC | gene rule | PMID
RXN-12398: xyloglucan XXLG oligosaccharide β-galactosidase | XXLG xyloglucan oligosaccharide + H2O -> XXXG xyloglucan oligosaccharide + Galactose | cytosol | - | (LF82_0539) or (LF82_1168) | -
RXN-12399: xyloglucan XLXG oligosaccharide β-galactosidase | XLXG xyloglucan oligosaccharide + H2O -> XXXG xyloglucan oligosaccharide + Galactose | cytosol | - | (LF82_0539) or (LF82_1168) | -
RXN-12400: xyloglucan XLLG oligosaccharide β-galactosidase | XLLG xyloglucan oligosaccharide + 2 H2O -> XXXG xyloglucan oligosaccharide + 2 Galactose | cytosol | - | (LF82_0539) or (LF82_1168) | -
RXN-12402: alpha-xylosidase | isoprimeverose + H2O -> D-glucopyranose + α-D-xylopyranose | cytosol | - | LF82_3357 | -